Cardiolipin Biosynthesis CL(18:1(9Z)/20:3(11Z,14Z,17Z)/18:0/22:5(7Z,10Z,13Z,16Z,19Z)) (SMP0292832, PW298457)

Organism: Mus musculus
Category: Metabolite Pathway / Metabolic
Propagated by homology from PW217086

Description
Cardiolipin (CL) is an important component of the inner mitochondrial membrane where it constitutes about 20% of the total lipid composition. It is essential for the optimal function of numerous enzymes that are involved in mitochondrial energy metabolism (Wikipedia). Cardiolipin biosynthesis occurs mainly in the mitochondria, but there also exists an alternative synthesis route for CDP-diacylglycerol that takes place in the endoplasmic reticulum. This second route may supplement this pathway. All membrane-localized enzymes are coloured dark green in the image. First, dihydroxyacetone phosphate (or glycerone phosphate) from glycolysis is used by the cytosolic enzyme glycerol-3-phosphate dehydrogenase [NAD(+)] to synthesize sn-glycerol 3-phosphate. Second, the mitochondrial outer membrane enzyme glycerol-3-phosphate acyltransferase esterifies an acyl-group to the sn-1 position of sn-glycerol 3-phosphate to form 1-acyl-sn-glycerol 3-phosphate (lysophosphatidic acid or LPA). Third, the enzyme 1-acyl-sn-glycerol-3-phosphate acyltransferase converts LPA into phosphatidic acid (PA or 1,2-diacyl-sn-glycerol 3-phosphate) by esterifying an acyl-group to the sn-2 position of the glycerol backbone. PA is then transferred to the inner mitochondrial membrane to continue cardiolipin synthesis. Fourth, magnesium-dependent phosphatidate cytidylyltransferase catalyzes the conversion of PA into CDP-diacylglycerol. Fifth, CDP-diacylglycerol--glycerol-3-phosphate 3-phosphatidyltransferase synthesizes phosphatidylglycerophosphate (PGP). Sixth, phosphatidylglycerophosphatase and protein-tyrosine phosphatase dephosphorylates PGP to form phosphatidylglycerol (PG). Last, cardiolipin synthase catalyzes the synthesis of cardiolipin by transferring a phosphatidyl group from a second CDP-diacylglycerol to PG. It requires a divalent metal cation cofactor.

Proteins
Glycerol-3-phosphate dehydrogenase [NAD(+)], cytoplasmic (Gpd1, P13707); Glycerol-3-phosphate dehydrogenase [NAD(+)], cytoplasmic (Gpd1, Q5DTS5); 1-Acyl-sn-glycerol-3-phosphate acyltransferase epsilon (Agpat5, Q9D1E8); 1-acyl-sn-glycerol-3-phosphate acyltransferase epsilon (Agpat5, Q8CGN6); Phosphatidate cytidylyltransferase 2 (Cds2, Q99L43); Phosphatidate cytidylyltransferase 2 (Cds2, Q6NSU1); CDP-diacylglycerol--glycerol-3-phosphate 3-phosphatidyltransferase, mitochondrial (Pgs1, Q8BHF7); CDP-diacylglycerol--glycerol-3-phosphate 3-phosphatidyltransferase, mitochondrial (Pgs1, Q8R4R7); Phosphatidylglycerophosphatase and protein-tyrosine phosphatase 1 (Ptpmt1, Q66GT5); Phosphatidylglycerophosphatase and protein-tyrosine phosphatase 1 (Ptpmt1, Q9D622); Glycerol-3-phosphate acyltransferase; Cardiolipin synthase

Genes in the diagram
Gpam, Crls1

Metabolites
CDP-DG(18:0/22:5(7Z,10Z,13Z,16Z,19Z)); Coenzyme A; Cytidine monophosphate; Cytidine triphosphate; Dihydroxyacetone phosphate; Eicosatrienoyl-CoA; Glycerol 3-phosphate; Hydrogen Ion; LysoPA(18:1(9Z)/0:0); NAD; NADH; Oleoyl-CoA; PG(16:0/16:0); Phosphate; Pyrophosphate; Water

Reactions among these elements
1. Dihydroxyacetone phosphate + NADH => Glycerol 3-phosphate + NAD; enzyme: Glycerol-3-phosphate dehydrogenase [NAD(+)], cytoplasmic (Gpd1)
2. Oleoyl-CoA + Glycerol 3-phosphate => Coenzyme A + LysoPA(18:1(9Z)/0:0); enzyme: Glycerol-3-phosphate acyltransferase (Gpam), glycerol-3-phosphate acyltransferase

References
PMID 3027100, PMID 3755721, PMID 3015943, PMID 1721057, PMID 16682971, PMID 16141072